553199.9 (emmamglass/PATHGENN): Pyrimidine metabolism
Organism: Cutibacterium acnes SK137
66 reactions and 55 genes.
The model file names no subsystems; reactions are grouped by the subsystem or pathway that their identifiers have in BiGG, VMH, KEGG or MetaCyc, so a group may be only a fragment of its pathway.
Identifiers like gba:J421_2815 are KEGG genes, often of other species, which seem to stand in for this genome's matching genes.

1. 3-Hydroxypropionate:Nadp+ Oxidoreductase (rxn16149_c), EC 1.1.1.-, 1.1.1.298
   NADP + Hydracrylic acid ⇌ NADPH + 3-Oxopropanoate + H+  (cytosol)
   Genes: gba:J421_2815 or rbar:AWN76_013280

2. CARBPSYN-RXN (rxn38060_c), EC 6.3.5.5
   H2CO3 + H2O + 2 ATP + L-Glutamine → 2 ADP + Phosphate + L-Glutamate + 2 H+ + Carbamoylphosphate  (cytosol)
   Genes: pak:HMPREF0675_4059 or pac:PPA0999 or haxi:HAALTHF_04080n

3. ASPCARBTRANS-RXN (rxn35448_c), EC 2.1.3.2
   L-Aspartate + Carbamoylphosphate → N-Carbamoyl-L-aspartate + Phosphate + H+  (cytosol)
   Genes: pak:HMPREF0675_4056

4. Dihydroorotase (rxn35449_c), EC 3.5.2.3
   H+ + N-Carbamoyl-L-aspartate ⇌ H2O + S-Dihydroorotate  (cytosol)
   Genes: pak:HMPREF0675_4057 or pphr:APZ00_20045

5. (S)-Dihydroorotate:Nad+ Oxidoreductase (rxn01361_c), EC 1.3.1.14, 1.3.3.2
   S-Dihydroorotate + NAD ⇌ Orotate + NADH + H+  (cytosol)
   Genes: pak:HMPREF0675_4061 or dpi:BN4_10892

6. OPRT (rxn38243_c), EC 2.4.2.10
   PPi + H+ + Orotidylic acid ⇌ PRPP + Orotate  (cytosol)
   Genes: pak:HMPREF0675_4063

7. UMP diphosphorylase (rxn29942_c), EC 2.4.2.9
   Uracil + PRPP → PPi + H+ + UMP  (cytosol)
   Genes: pac:PPA2184 or pak:HMPREF0675_4055

8. Rxnqt-4150 (rxn31059_c), EC 3.1.3.5
   UMP + H2O → Phosphate + Uridine  (cytosol)
   Genes: cub:BJK06_09570 or bln:Blon_2163 or bana:BARAN1_0251 or pak:HMPREF0675_5149 or pac:PPA2097 or orm:HTY61_18995

9. Cytidine Deaminase (rxn33463_c), EC 3.5.4.5
   Cytidine + H2O + H+ ⇌ Uridine + NH3  (cytosol)
   Genes: pak:HMPREF0675_4783 or dau:Daud_2046

10. ITP:uridine 5'-phosphotransferase (rxn00715_c), EC 2.7.1.48
   ITP + Uridine ⇌ IDP + H+ + UMP  (cytosol)
   Genes: brx:BH708_06830 or pak:HMPREF0675_4778

11. ITP:cytidine 5'-phosphotransferase (rxn00707_c), EC 2.7.1.48
   ITP + Cytidine ⇌ CMP + H+ + IDP  (cytosol)
   Genes: brx:BH708_06830 or pak:HMPREF0675_4778

12. dUTP:uridine 5'-phosphotransferase (rxn01679_c), EC 2.7.1.48
   Uridine + dUTP ⇌ H+ + UMP + dUDP  (cytosol)
   Genes: brx:BH708_06830 or pak:HMPREF0675_4778

13. dGTP:uridine 5'-phosphotransferase (rxn01370_c), EC 2.7.1.48
   dGTP + Uridine ⇌ H+ + UMP + dGDP  (cytosol)
   Genes: brx:BH708_06830 or pak:HMPREF0675_4778

14. GTP:uridine 5'-phosphotransferase (rxn38833_c), EC 2.7.1.48
   GTP + Uridine ⇌ GDP + H+ + UMP  (cytosol)
   Genes: brx:BH708_06830 or pak:HMPREF0675_4778

15. UTP:uridine 5'-phosphotransferase (rxn00712_c), EC 2.7.1.48
   UTP + Uridine ⇌ UDP + H+ + UMP  (cytosol)
   Genes: brx:BH708_06830 or pak:HMPREF0675_4778

16. dCTP:uridine 5'-phosphotransferase (rxn01674_c), EC 2.7.1.48
   Uridine + dCTP ⇌ H+ + UMP + dCDP  (cytosol)
   Genes: brx:BH708_06830 or pak:HMPREF0675_4778

17. dTTP:uridine 5'-phosphotransferase (rxn01516_c), EC 2.7.1.48
   Uridine + TTP ⇌ H+ + UMP + dTDP  (cytosol)
   Genes: brx:BH708_06830 or pak:HMPREF0675_4778

18. ATP:uridine 5'-phosphotransferase (rxn38831_c), EC 2.7.1.48
   ATP + Uridine ⇌ ADP + H+ + UMP  (cytosol)
   Genes: brx:BH708_06830 or pak:HMPREF0675_4778

19. dATP:uridine 5'-phosphotransferase (rxn01129_c), EC 2.7.1.48
   dATP + Uridine ⇌ H+ + UMP + dADP  (cytosol)
   Genes: brx:BH708_06830 or pak:HMPREF0675_4778

20. Ump Kinase (rxn32095_c), EC 2.7.4.14, 2.7.4.22, 2.7.4.4
   ATP + H+ + UMP ⇌ ADP + UDP  (cytosol)
   Genes: pac:PPA1209 or pac:PPA1519

21. dATP:cytidine 5'-phosphotransferase (rxn01128_c), EC 2.7.1.48
   dATP + Cytidine ⇌ CMP + H+ + dADP  (cytosol)
   Genes: brx:BH708_06830 or pak:HMPREF0675_4778

22. Thymidylate Kinase (rxn33672_c), EC 2.7.4.12, 2.7.4.13, 2.7.4.9
   dTMP + ATP + H+ ⇌ dTDP + ADP  (cytosol)
   Genes: fsy:FsymDg_4341 or erz:ER308_07000 or pak:HMPREF0675_3289

23. dTTP:cytidine 5'-phosphotransferase (rxn01515_c), EC 2.7.1.48
   TTP + Cytidine ⇌ CMP + H+ + dTDP  (cytosol)
   Genes: brx:BH708_06830 or pak:HMPREF0675_4778

24. Dtdp Phosphotransferase (rxn32898_c), EC 2.7.4.6
   ATP + dTDP ⇌ ADP + TTP  (cytosol)
   Genes: pak:HMPREF0675_3888

25. 2'-Deoxycytidine diphosphate:oxidized-thioredoxin 2'-oxidoreductase (rxn30430_c), EC 1.17.4.1
   CDP + trdrd ⇌ dCDP + H2O + trdox  (cytosol)
   Genes: pak:HMPREF0675_5178 or pac:PPA2122 or pak:HMPREF0675_4085 or nbv:T478_1341

26. dCTP:cytidine 5'-phosphotransferase (rxn01705_c), EC 2.7.1.48
   dCTP + Cytidine ⇌ CMP + H+ + dCDP  (cytosol)
   Genes: brx:BH708_06830 or pak:HMPREF0675_4778

27. Cytidylate Kinase (rxn28376_c), EC 2.7.4.14, 2.7.4.25
   ATP + H+ + dCMP ⇌ ADP + dCDP  (cytosol)
   Genes: pac:PPA1209

28. Dcdp Phosphotransferase (rxn32308_c), EC 2.7.4.6
   ATP + dCDP ⇌ ADP + dCTP  (cytosol)
   Genes: pak:HMPREF0675_3888

29. 2'-Deoxyuridine 5'-diphosphate:oxidized-thioredoxin (rxn30431_c), EC 1.17.4.1
   UDP + trdrd ⇌ dUDP + trdox + H2O  (cytosol)
   Genes: pak:HMPREF0675_5178 or pac:PPA2122 or pak:HMPREF0675_4085 or nbv:T478_1341

30. ATP:dUMP phosphotransferase (rxn30447_c), EC 2.7.4.4, 2.7.4.9
   ATP + H+ + dUMP ⇌ ADP + dUDP  (cytosol)
   Genes: fsy:FsymDg_4341 or erz:ER308_07000 or pak:HMPREF0675_3289

31. dUTP:cytidine 5'-phosphotransferase (rxn01706_c), EC 2.7.1.48
   dUTP + Cytidine ⇌ CMP + H+ + dUDP  (cytosol)
   Genes: brx:BH708_06830 or pak:HMPREF0675_4778

32. Dudp Phosphotransferase (rxn33340_c), EC 2.7.4.6
   ATP + dUDP ⇌ ADP + dUTP  (cytosol)
   Genes: pak:HMPREF0675_3888

33. Dutp Pyrophosphatase (rxn32257_c), EC 3.6.1.19, 3.6.1.23
   dUTP + H2O → dUMP + PPi + 2 H+  (cytosol)
   Genes: pak:HMPREF0675_4723 or pak:HMPREF0675_4114 or pac:PPA0543 or cst:CLOST_0588

34. 5'-Nucleotidase (Dump) (rxn29956_c), EC 3.1.3.5
   H2O + dUMP → Phosphate + Deoxyuridine  (cytosol)
   Genes: cub:BJK06_09570 or bln:Blon_2163 or bana:BARAN1_0251 or pak:HMPREF0675_5149 or pac:PPA2097 or orm:HTY61_18995

35. deoxyuridine:orthophosphate 2-deoxy-D-ribosyltransferase (rxn01799_c), EC 2.4.2.1, 2.4.2.23, 2.4.2.3
   Deoxyuridine + Phosphate ⇌ Uracil + deoxyribose-1-phosphate  (cytosol)
   Genes: pak:HMPREF0675_4775 or pac:PPA1367

36. Thymidine:Phosphate Deoxy-Alpha-D-Ribosyltransferase (rxn01146_c), EC 2.4.2.2, 2.4.2.4
   Phosphate + Thymidine ⇌ Thymine + deoxyribose-1-phosphate  (cytosol)
   Genes: pac:PPA1367

37. 5-Methylcytosine aminohydrolase (rxn01025_c), EC 3.5.4.1
   5-Methylcytosine + H2O + H+ ⇌ Thymine + NH3  (cytosol)
   Genes: sfa:Sfla_2548

38. Deoxycytidine aminohydrolase (rxn01800_c), EC 3.5.4.14, 3.5.4.5
   Deoxycytidine + H2O + H+ ⇌ NH3 + Deoxyuridine  (cytosol)
   Genes: pak:HMPREF0675_4783 or dau:Daud_2046

39. ATP:deoxyuridine 5'-phosphotransferase (rxn01518_c), EC 2.7.1.21
   ATP + Deoxyuridine ⇌ ADP + H+ + dUMP  (cytosol)
   Genes: pac:PPA1049

40. Dcmp Aminohydrolase (rxn31917_c), EC 3.5.4.12
   H2O + H+ + dCMP ⇌ NH3 + dUMP  (cytosol)
   Genes: pak:HMPREF0675_5010

41. 5,10-Methylenetetrahydrofolate:dUMP C-methyltransferase (rxn32556_c), EC 2.1.1.45
   5-10-Methylenetetrahydrofolate + dUMP → dTMP + Dihydrofolate  (cytosol)
   Genes: pak:HMPREF0675_4722

42. 5'-nucleotidase (dTMP) (rxn29955_c), EC 3.1.3.35, 3.1.3.5
   H2O + dTMP → Thymidine + Phosphate  (cytosol)
   Genes: cub:BJK06_09570 or bln:Blon_2163 or bana:BARAN1_0251 or pak:HMPREF0675_5149 or pac:PPA2097 or orm:HTY61_18995

43. ATP:thymidine 5'-phosphotransferase (rxn01143_c), EC 2.7.1.21
   Thymidine + ATP ⇌ dTMP + ADP + H+  (cytosol)
   Genes: pac:PPA1049

44. Thioredoxin Reductase (Nadph) (rxn32758_c), EC 1.6.4.5, 1.8.1.9
   NADPH + H+ + trdox ⇌ NADP + trdrd  (cytosol)
   Genes: pac:PPA2309 or tac:Ta0984 or tfa:BW733_11380 or sync:CB0101_05815

45. dGTP:cytidine 5'-phosphotransferase (rxn01510_c), EC 2.7.1.48
   dGTP + Cytidine ⇌ CMP + H+ + dGDP  (cytosol)
   Genes: brx:BH708_06830 or pak:HMPREF0675_4778

46. Dihydroorotate Dehydrogenase (Ambiguous) (rxn38082_c), EC 1.3.3.1, 1.3.98.1
   O2 + S-Dihydroorotate → H2O2 + Orotate  (cytosol)
   Genes: pak:HMPREF0675_3201

47. 5'-Nucleotidase (Dcmp) (rxn29952_c), EC 3.1.3.-, 3.1.3.5
   dCMP + H2O → Phosphate + Deoxycytidine  (cytosol)
   Genes: cub:BJK06_09570 or bln:Blon_2163 or bana:BARAN1_0251 or pak:HMPREF0675_5149 or pac:PPA2097 or orm:HTY61_18995

48. Cytidine-5'-Monophosphate Phosphohydrolase (rxn32982_c), EC 3.1.3.5, 3.1.3.91
   CMP + H2O → Phosphate + Cytidine  (cytosol)
   Genes: cub:BJK06_09570 or bln:Blon_2163 or bana:BARAN1_0251 or pak:HMPREF0675_5149 or pac:PPA2097 or orm:HTY61_18995

49. UTP:cytidine 5'-phosphotransferase (rxn00368_c), EC 2.7.1.48
   UTP + Cytidine ⇌ UDP + CMP + H+  (cytosol)
   Genes: brx:BH708_06830 or pak:HMPREF0675_4778

50. ATP:cytidine 5'-phosphotransferase (rxn00365_c), EC 2.7.1.-, 2.7.1.213, 2.7.1.48
   ATP + Cytidine ⇌ ADP + CMP + H+  (cytosol)
   Genes: brx:BH708_06830 or pak:HMPREF0675_4778

51. GTP:cytidine 5'-phosphotransferase (rxn00369_c), EC 2.7.1.-, 2.7.1.48
   GTP + Cytidine ⇌ GDP + CMP + H+  (cytosol)
   Genes: brx:BH708_06830 or pak:HMPREF0675_4778

52. 2',3'-Cyclic UMP 3'-nucleotidohydrolase (rxn19341_c), EC 3.1.4.16
   2',3'-Cyclic UMP + H2O ⇌ 3'-UMP + H+  (cytosol)
   Genes: dge:Dgeo_0627 or pak:HMPREF0675_4924

53. 3'-nucleotidase (3'-UMP) (rxn17767_c), EC 3.1.3.6
   H2O + 3'-UMP → Phosphate + Uridine  (cytosol)
   Genes: dge:Dgeo_0627 or pak:HMPREF0675_4924

54. 2',3'-Cyclic CMP 3'-nucleotidohydrolase (rxn19340_c), EC 3.1.4.16
   2',3'-Cyclic CMP + H2O ⇌ 3'-CMP + H+  (cytosol)
   Genes: dge:Dgeo_0627 or pak:HMPREF0675_4924

55. 3'-nucleotidase (3'-cMP) (rxn17766_c), EC 3.1.3.6
   H2O + 3'-CMP → Phosphate + Cytidine  (cytosol)
   Genes: dge:Dgeo_0627 or pak:HMPREF0675_4924

56. Cytidylate Kinase (rxn27766_c), EC 2.7.4.14, 2.7.4.25
   ATP + CMP + H+ ⇌ ADP + CDP  (cytosol)
   Genes: pac:PPA1209

57. ATP:CDP phosphotransferase (rxn32981_c), EC 2.7.4.6
   ATP + CDP ⇌ ADP + CTP  (cytosol)
   Genes: pak:HMPREF0675_3888

58. ODCase (rxn38244_c), EC 4.1.1.23
   Orotidylic acid + H+ → CO2 + UMP  (cytosol)
   Genes: pak:HMPREF0675_4062

59. Beta-ureidopropionase (rxn33392_c), EC 3.5.1.6
   3-Ureidopropanoate + H2O + 2 H+ → CO2 + NH3 + beta-Alanine  (cytosol)
   Genes: pak:HMPREF0675_5230

60. 3-Ureidoisobutyrate amidohydrolase (rxn15490_c), EC 3.5.1.6
   3-Ureidoisobutyrate + H2O + 2 H+ → L-3-Amino-isobutyrate + CO2 + NH3  (cytosol)
   Genes: pak:HMPREF0675_5230

61. ATP:UDP phosphotransferase (rxn33550_c), EC 2.7.4.6
   ATP + UDP ⇌ ADP + UTP  (cytosol)
   Genes: pak:HMPREF0675_3888

62. CTP synthase (rxn33242_c), EC 6.3.4.2
   H2O + ATP + L-Glutamine + UTP → ADP + Phosphate + L-Glutamate + CTP + 2 H+  (cytosol)
   Genes: pac:PPA1390 or hhm:BN341_18130

63. Utp:Ammonia Ligase (Adp-Forming) (rxn32058_c), EC 6.3.4.2
   ATP + NH3 + UTP → ADP + Phosphate + CTP + 2 H+  (cytosol)
   Genes: pac:PPA1390 or hhm:BN341_18130

64. Atp:2'-Deoxy-5-Hydroxymethylcytidine-5'-Diphosphate Phosphotransferase (rxn00107_c), EC 2.7.4.6
   2'-Deoxy-5-hydroxymethylcytidine-5'-diphosphate + ATP ⇌ 2'-Deoxy-5-hydroxymethylcytidine-5'-triphosphate + ADP  (cytosol)
   Genes: pak:HMPREF0675_3888

65. Cytosine aminohydrolase (rxn00717_c), EC 3.5.4.1
   Cytosine + H2O + H+ → NH3 + Uracil  (cytosol)
   Genes: sfa:Sfla_2548

66. P1,P4-Bis(5'-Uridyl)-Tetraphosphate Uridylohydrolase (rxn00714_c), EC 3.6.1.17
   UppppU + H2O → UTP + H+ + UMP  (cytosol)
   Genes: tth:TT_C1859

Genes: pak:HMPREF0675_5178, pac:PPA2122, pak:HMPREF0675_4085, nbv:T478_1341, gba:J421_2815, rbar:AWN76_013280, pak:HMPREF0675_4775, pac:PPA1367, pak:HMPREF0675_4723, pak:HMPREF0675_4114, pac:PPA0543, cst:CLOST_0588, pac:PPA2309, tac:Ta0984, tfa:BW733_11380, sync:CB0101_05815, pak:HMPREF0675_4783, dau:Daud_2046, fsy:FsymDg_4341, erz:ER308_07000, pak:HMPREF0675_3289, pak:HMPREF0675_4056, pak:HMPREF0675_4059, pac:PPA0999, haxi:HAALTHF_04080n, cub:BJK06_09570, bln:Blon_2163, bana:BARAN1_0251, pak:HMPREF0675_5149, pac:PPA2097, orm:HTY61_18995, dge:Dgeo_0627, pak:HMPREF0675_4924, brx:BH708_06830, pak:HMPREF0675_4778, pak:HMPREF0675_5010, pac:PPA1049, pak:HMPREF0675_4061, dpi:BN4_10892, pac:PPA1209, pac:PPA1519, pak:HMPREF0675_4062, pak:HMPREF0675_4063, pak:HMPREF0675_3201, pak:HMPREF0675_4722, pak:HMPREF0675_5230, pak:HMPREF0675_3888, pac:PPA1390, hhm:BN341_18130, sfa:Sfla_2548, pak:HMPREF0675_4057, pphr:APZ00_20045, pac:PPA2184, pak:HMPREF0675_4055, tth:TT_C1859